L-isoleucine biosynthesis II in an organism or community that the file does not name
Subsystem of L_lactis_NZ9000 (DriesClose/Validation-PaRMMoSaHN), a genome-scale metabolic model of an organism or community that the file does not name. It holds 16 reactions and 11 genes.

reaction | equation | compartment | EC | gene rule | PMID
rxn00806_c0: L-Leucine:2-oxoglutarate aminotransferase | 2-Oxoglutarate + L-Leucine ⇌ L-Glutamate + 4MOP | cytosol | 2.6.1.42 | KDHFCO_06155 | -
rxn00903_c0: L-Valine:2-oxoglutarate aminotransferase | 2-Oxoglutarate + L-Valine ⇌ L-Glutamate + 3-Methyl-2-oxobutanoate | cytosol | 2.6.1.42 | KDHFCO_06155 | -
rxn01575_c0: L-Isoleucine:2-oxoglutarate aminotransferase | 2-Oxoglutarate + L-Isoleucine ⇌ L-Glutamate + 3MOP | cytosol | 2.6.1.42 | KDHFCO_06155 | -
rxn00898_c0: 2,3-Dihydroxy-3-methylbutanoate hydro-lyase | 2,3-Dihydroxy-isovalerate → H2O + 3-Methyl-2-oxobutanoate | cytosol | 4.2.1.9 | KDHFCO_06695 | -
rxn02749_c0: (R)-2-Methylmalate hydro-lyase | D-Citramalate ⇌ H2O + Citraconate | cytosol | 4.2.1.35 | KDHFCO_06705 and KDHFCO_06715 | -
rxn15467_c0: (R)-2,3-Dihydroxy-3-methylbutanoate hydro-lyase | (2R)-2,3-dihydroxy-3-methylbutanoate → H2O + 3-Methyl-2-oxobutanoate | cytosol | 4.2.1.9 | KDHFCO_06695 | -
rxn00003_c0: pyruvate:pyruvate acetaldehydetransferase (decarboxylating) | H+ + 2 Pyruvate → CO2 + ALCTT | cytosol | 2.2.1.6, 4.1.3.18 | KDHFCO_06685 and (KDHFCO_06690 or KDHFCO_06850 or KDHFCO_12040) | -
rxn02185_c0: 2-Acetolactate pyruvate-lyase (carboxylating) | ALCTT + TPP ⇌ Pyruvate + 2-Hydroxyethyl-ThPP | cytosol | 2.2.1.6, 4.1.3.18 | KDHFCO_06685 and (KDHFCO_06690 or KDHFCO_06850 or KDHFCO_12040) | -
rxn00011_c0: pyruvate:thiamin diphosphate acetaldehydetransferase (decarboxylating) | H+ + Pyruvate + TPP → CO2 + 2-Hydroxyethyl-ThPP | cytosol | 2.2.1.6, 4.1.3.18 | KDHFCO_00395 and (KDHFCO_00400 or KDHFCO_06685) and (KDHFCO_06690 or KDHFCO_06850 or KDHFCO_12040) | -
rxn03194_c0: (S)-2-Aceto-2-hydroxybutanoate pyruvate-lyase (carboxylating) | 2-Hydroxyethyl-ThPP + 2-Oxobutyrate ⇌ TPP + 2-Aceto-2-hydroxybutanoate | cytosol | 2.2.1.6, 4.1.3.18 | KDHFCO_06685 and (KDHFCO_06690 or KDHFCO_06850 or KDHFCO_12040) | -
rxn15491_c0: (S)-2-Acetolactate pyruvate-lyase (carboxylating) | TPP + (2S)-2-hydroxy-2-methyl-3-oxobutanoate ⇌ Pyruvate + 2-Hydroxyethyl-ThPP | cytosol | 2.2.1.6, 4.1.3.18 | KDHFCO_06685 and (KDHFCO_06690 or KDHFCO_06850 or KDHFCO_12040) | -
rxn08043_c0: pyruvate:2-oxobutanoate acetaldehydetransferase (decarboxylating) | H+ + Pyruvate + 2-Oxobutyrate → CO2 + 2-Aceto-2-hydroxybutanoate | cytosol | 2.2.1.6, 4.1.3.18 | KDHFCO_06685 and (KDHFCO_06690 or KDHFCO_06850 or KDHFCO_12040) | -
rxn08764_c0: ketol-acid reductoisomerase (2-Acetolactate) | H+ + NADPH + 2-Aceto-2-hydroxybutanoate ⇌ NADP + 2,3-Dihydroxy-3-methylvalerate | cytosol | 1.1.1.86, 1.1.1.89 | KDHFCO_06680 | -
rxn03437_c0: (R)-2,3-Dihydroxy-3-methylpentanoate hydro-lyase | 2,3-Dihydroxy-3-methylvalerate → H2O + 3MOP | cytosol | 4.2.1.9 | KDHFCO_06695 | -
rxn09889_c0: dihydroxy-acid dehydratase (2,3-dihydroxy-3-methylpentanoate) | 2,3-Dihydroxy-3-methylvalerate → H2O + (R)-2-Oxo-3-methylpentanoate | cytosol | 4.2.1.9 | KDHFCO_06695 | -
rxn15021_c0: pyruvate:pyruvate acetaldehydetransferase (decarboxylating) | H+ + 2 Pyruvate → CO2 + (2S)-2-hydroxy-2-methyl-3-oxobutanoate | cytosol | 2.2.1.6, 4.1.3.18 | KDHFCO_06685 and (KDHFCO_06690 or KDHFCO_06850 or KDHFCO_12040) | -